Path2Models BMID000000140303: Nicotinate and nicotinamide metabolism
Organism: Coxiella burnetii (strain RSA 493 / Nine Mile phase I)
21 reactions and 24 genes.
The model assigns no subsystems; reactions are grouped by the KEGG pathway of their KEGG reaction, so a group may be only a fragment of its pathway. Arrows are two-way because the pipeline did not curate directions.

1. L-aspartate:oxygen oxidoreductase, EC 1.4.3.16
   H(+) + hydrogen peroxide + Iminoaspartate <-> dioxygen + L-aspartate(1-)  (intracellular)
   Genes: nadB or MetaCyc_GJ7S_106_MONOMER

2. L-aspartate:NADP+ oxidoreductase (deaminating), EC 1.4.1.21
   H(+) + H(+) + Iminoaspartate + NADPH <-> L-aspartate(1-) + NADP(+)  (intracellular)
   Genes: nadB

3. L-aspartate:NAD+ oxidoreductase (deaminating), EC 1.4.1.21
   H(+) + H(+) + NADH(2-) + Iminoaspartate <-> L-aspartate(1-) + NAD(+)  (intracellular)
   Genes: nadB

4. Deamido-NAD+:L-glutamine amido-ligase (AMP-forming), EC 6.3.1.5, 6.3.5.1
   H2O + ATP + deamido-NAD(2-) + L-glutamine zwitterion <-> H(+) + diphosphate(3-) + AMP + NAD(+) + L-glutamate  (intracellular)
   Genes: nadE or MetaCyc_GJ7S_853_MONOMER

5. NAD+ phosphohydrolase, EC 3.6.1.22, 3.6.1.9, 6.5.1.2
   H2O + NAD(+) <-> 2 H(+) + AMP + beta-nicotinamide D-ribonucleotide  (intracellular)
   Genes: CBU_0954

6. ATP:nicotinamide-nucleotide adenylyltransferase, EC 2.7.7.1, 2.7.7.18
   H(+) + ATP + beta-nicotinamide D-ribonucleotide <-> diphosphate(3-) + NAD(+)  (intracellular)
   Genes: nadD

7. ATP:NAD+ 2'-phosphotransferase, EC 2.7.1.23
   H(+) + NADP(+) + ADP <-> ATP + NAD(+)  (intracellular)
   Genes: CBU_1296 or pntAA or pntAB or pntB or MetaCyc_GJ7S_1284_MONOMER

8. NADPH:NAD+ oxidoreductase, EC 1.6.1.1, 1.6.1.2
   NADPH + NAD(+) <-> NADH(2-) + NADP(+)  (intracellular)
   Genes: pntAA or pntAB or pntB or CBU_1296 or MetaCyc_GJ7S_1930_MONOMER or MetaCyc_GJ7S_1931_MONOMER or MetaCyc_GJ7S_1932_MONOMER

9. NADP+ 2'-phosphohydrolase, EC 3.1.3.-
   H2O + NADP(+) <-> NAD(+) + phosphate  (intracellular)

10. deamido-NAD+:ammonia ligase (AMP-forming), EC 6.3.1.5, 6.3.5.1
   H(+) + diphosphate(3-) + AMP + NAD(+) <-> NH4(+) + ATP + deamido-NAD(2-)  (intracellular)
   Genes: nadE

11. Deamino-NAD+ nucleotidohydrolase, EC 3.6.1.22, 3.6.1.9
   H2O + deamido-NAD(2-) <-> 2 H(+) + AMP + nicotinate beta-D-ribonucleotide  (intracellular)
   Genes: CBU_0954

12. Nicotinate-nucleotide:pyrophosphate phosphoribosyltransferase (carboxylating), EC 2.4.2.19
   2 H(+) + 5-phosphoribosyl diphosphate + quinolinate(2-) <-> diphosphate(3-) + CO(2) + nicotinate beta-D-ribonucleotide  (intracellular)
   Genes: nadC or MetaCyc_GJ7S_99_MONOMER

13. Nicotinate D-ribonucleotide phosphohydrolase, EC 3.1.3.5
   nicotinate beta-D-ribonucleotide + H2O <-> beta-D-ribosylnicotinate + phosphate  (intracellular)
   Genes: CBU_1233 or surE

14. ATP:nicotinamide-nucleotide adenylyltransferase, EC 2.7.7.1, 2.7.7.18
   H(+) + nicotinate beta-D-ribonucleotide + ATP <-> diphosphate(3-) + deamido-NAD(2-)  (intracellular)
   Genes: nadD or MetaCyc_GJ7S_559_MONOMER

15. Nicotinate D-ribonucleotide:diphosphate phosphoribosyltransferase, EC 2.4.2.11
   H(+) + nicotinate + 5-phosphoribosyl diphosphate <-> diphosphate(3-) + nicotinate beta-D-ribonucleotide  (intracellular)
   Genes: CBU_1035 or MetaCyc_GJ7S_1026_MONOMER

16. Nicotinamide-D-ribonucleotide amidohydrolase, EC 3.5.1.42
   H2O + beta-nicotinamide D-ribonucleotide <-> NH4(+) + nicotinate beta-D-ribonucleotide  (intracellular)

17. Nicotinamide amidohydrolase, EC 3.5.1.19
   H2O + nicotinamide <-> NH4(+) + nicotinate  (intracellular)

18. NAD nucleosidase, mitochondrial, EC 3.2.2.5, 3.2.2.6, 3.5.1.-
   H2O + NAD(+) <-> H(+) + nicotinamide + ADP-D-ribose  (intracellular)

19. Nicotinamide D-ribonucleotide phosphoribohydrolase, EC 3.2.2.14
   H2O + beta-nicotinamide D-ribonucleotide <-> H(+) + nicotinamide + D-ribose 5-phosphate  (intracellular)

20. Nicotinamide ribonucleotide phosphohydrolase, EC 3.1.3.5
   H2O + beta-nicotinamide D-ribonucleotide <-> beta-nicotinamide D-riboside + phosphate  (intracellular)
   Genes: CBU_1233 or surE or MetaCyc_GJ7S_1220_MONOMER

21. glycerone phosphate:iminosuccinate alkyltransferase (cyclizing), EC 2.5.1.72
   Iminoaspartate + glycerone phosphate <-> 2 H2O + quinolinate(2-) + phosphate  (intracellular)
   Genes: nadA or MetaCyc_GJ7S_591_MONOMER

Genes: CBU_0954, nadB, MetaCyc_GJ7S_106_MONOMER, nadA, MetaCyc_GJ7S_591_MONOMER, nadC, MetaCyc_GJ7S_99_MONOMER, CBU_1233, surE, nadD, MetaCyc_GJ7S_559_MONOMER, nadE, MetaCyc_GJ7S_853_MONOMER, CBU_1035, MetaCyc_GJ7S_1026_MONOMER, MetaCyc_GJ7S_1220_MONOMER, CBU_1296, pntAA, pntAB, pntB, MetaCyc_GJ7S_1284_MONOMER, MetaCyc_GJ7S_1930_MONOMER, MetaCyc_GJ7S_1931_MONOMER, MetaCyc_GJ7S_1932_MONOMER